ecHuman-GEM-integrated (HanhanXioyoge/ECOMAP): Reactions with no subsystem (part 93 of 100)
Organism: Homo sapiens
24260 reactions and 1890 genes.

- 12,13-epoxy-(6Z,9Z)-octadecadienoic acid + ATP + CoA + 2 H2O + NAD+ + O2 -> 10,11-epoxy-(4Z,7Z)-hexadecadienoic acid + acetyl-CoA + AMP + 2 H+ + H2O2 + NADH + PPi in the cytosol. MAR01069_EXP_7 (EC 1.1.1.35, 1.3.3.6, 2.3.1.154, 2.3.1.16, 3.1.2.2, 4.2.1.17, 5.1.99.4, 6.2.1.-), encoded by ACOT2.
- 12,13-epoxy-(6Z,9Z)-octadecadienoic acid + ATP + CoA + 2 H2O + NAD+ + O2 -> 10,11-epoxy-(4Z,7Z)-hexadecadienoic acid + acetyl-CoA + AMP + 2 H+ + H2O2 + NADH + PPi in the cytosol. MAR01069_EXP_8 (EC 1.1.1.35, 1.3.3.6, 2.3.1.154, 2.3.1.16, 3.1.2.2, 4.2.1.17, 5.1.99.4, 6.2.1.-), encoded by ECHS1.
- 12,13-epoxy-(6Z,9Z)-octadecadienoic acid + ATP + CoA + 2 H2O + NAD+ + O2 -> 10,11-epoxy-(4Z,7Z)-hexadecadienoic acid + acetyl-CoA + AMP + 2 H+ + H2O2 + NADH + PPi in the cytosol. MAR01069_EXP_9 (EC 1.1.1.35, 1.3.3.6, 2.3.1.154, 2.3.1.16, 3.1.2.2, 4.2.1.17, 5.1.99.4, 6.2.1.-), encoded by SLC27A1.
- 14,15-EET + ATP + CoA + 2 H2O + NAD+ + O2 -> 12,13-epoxy-(6Z,9Z)-octadecadienoic acid + acetyl-CoA + AMP + H2O2 + NADH + PPi in the cytosol. MAR01068_EXP_10 (EC 1.1.1.35, 1.3.3.6, 2.3.1.154, 2.3.1.16, 3.1.2.2, 4.2.1.17, 5.1.99.4, 6.2.1.-), encoded by HSD17B4.
- 14,15-EET + ATP + CoA + 2 H2O + NAD+ + O2 -> 12,13-epoxy-(6Z,9Z)-octadecadienoic acid + acetyl-CoA + AMP + H2O2 + NADH + PPi in the cytosol. MAR01068_EXP_11 (EC 1.1.1.35, 1.3.3.6, 2.3.1.154, 2.3.1.16, 3.1.2.2, 4.2.1.17, 5.1.99.4, 6.2.1.-), encoded by BAAT.
- 14,15-EET + ATP + CoA + 2 H2O + NAD+ + O2 -> 12,13-epoxy-(6Z,9Z)-octadecadienoic acid + acetyl-CoA + AMP + H2O2 + NADH + PPi in the cytosol. MAR01068_EXP_12 (EC 1.1.1.35, 1.3.3.6, 2.3.1.154, 2.3.1.16, 3.1.2.2, 4.2.1.17, 5.1.99.4, 6.2.1.-), encoded by HADHB.
- 14,15-EET + ATP + CoA + 2 H2O + NAD+ + O2 -> 12,13-epoxy-(6Z,9Z)-octadecadienoic acid + acetyl-CoA + AMP + H2O2 + NADH + PPi in the cytosol. MAR01068_EXP_13 (EC 1.1.1.35, 1.3.3.6, 2.3.1.154, 2.3.1.16, 3.1.2.2, 4.2.1.17, 5.1.99.4, 6.2.1.-), encoded by HADH.
- 14,15-EET + ATP + CoA + 2 H2O + NAD+ + O2 -> 12,13-epoxy-(6Z,9Z)-octadecadienoic acid + acetyl-CoA + AMP + H2O2 + NADH + PPi in the cytosol. MAR01068_EXP_14 (EC 1.1.1.35, 1.3.3.6, 2.3.1.154, 2.3.1.16, 3.1.2.2, 4.2.1.17, 5.1.99.4, 6.2.1.-), encoded by SLC27A2.
- 14,15-EET + ATP + CoA + 2 H2O + NAD+ + O2 -> 12,13-epoxy-(6Z,9Z)-octadecadienoic acid + acetyl-CoA + AMP + H2O2 + NADH + PPi in the cytosol. MAR01068_EXP_15 (EC 1.1.1.35, 1.3.3.6, 2.3.1.154, 2.3.1.16, 3.1.2.2, 4.2.1.17, 5.1.99.4, 6.2.1.-), encoded by SLC27A3.
- 14,15-EET + ATP + CoA + 2 H2O + NAD+ + O2 -> 12,13-epoxy-(6Z,9Z)-octadecadienoic acid + acetyl-CoA + AMP + H2O2 + NADH + PPi in the cytosol. MAR01068_EXP_16 (EC 1.1.1.35, 1.3.3.6, 2.3.1.154, 2.3.1.16, 3.1.2.2, 4.2.1.17, 5.1.99.4, 6.2.1.-), encoded by AASDH.
- 14,15-EET + ATP + CoA + 2 H2O + NAD+ + O2 -> 12,13-epoxy-(6Z,9Z)-octadecadienoic acid + acetyl-CoA + AMP + H2O2 + NADH + PPi in the cytosol. MAR01068_EXP_17 (EC 1.1.1.35, 1.3.3.6, 2.3.1.154, 2.3.1.16, 3.1.2.2, 4.2.1.17, 5.1.99.4, 6.2.1.-), encoded by ACOX1.
- 14,15-EET + ATP + CoA + 2 H2O + NAD+ + O2 -> 12,13-epoxy-(6Z,9Z)-octadecadienoic acid + acetyl-CoA + AMP + H2O2 + NADH + PPi in the cytosol. MAR01068_EXP_18 (EC 1.1.1.35, 1.3.3.6, 2.3.1.154, 2.3.1.16, 3.1.2.2, 4.2.1.17, 5.1.99.4, 6.2.1.-), encoded by ACSF2.
- 14,15-EET + ATP + CoA + 2 H2O + NAD+ + O2 -> 12,13-epoxy-(6Z,9Z)-octadecadienoic acid + acetyl-CoA + AMP + H2O2 + NADH + PPi in the cytosol. MAR01068_EXP_19 (EC 1.1.1.35, 1.3.3.6, 2.3.1.154, 2.3.1.16, 3.1.2.2, 4.2.1.17, 5.1.99.4, 6.2.1.-), encoded by SLC27A4.
- 14,15-EET + ATP + CoA + 2 H2O + NAD+ + O2 -> 12,13-epoxy-(6Z,9Z)-octadecadienoic acid + acetyl-CoA + AMP + H2O2 + NADH + PPi in the cytosol. MAR01068_EXP_2 (EC 1.1.1.35, 1.3.3.6, 2.3.1.154, 2.3.1.16, 3.1.2.2, 4.2.1.17, 5.1.99.4, 6.2.1.-), encoded by HSD17B10.
- 14,15-EET + ATP + CoA + 2 H2O + NAD+ + O2 -> 12,13-epoxy-(6Z,9Z)-octadecadienoic acid + acetyl-CoA + AMP + H2O2 + NADH + PPi in the cytosol. MAR01068_EXP_20 (EC 1.1.1.35, 1.3.3.6, 2.3.1.154, 2.3.1.16, 3.1.2.2, 4.2.1.17, 5.1.99.4, 6.2.1.-), encoded by ACAA2.
- 14,15-EET + ATP + CoA + 2 H2O + NAD+ + O2 -> 12,13-epoxy-(6Z,9Z)-octadecadienoic acid + acetyl-CoA + AMP + H2O2 + NADH + PPi in the cytosol. MAR01068_EXP_21 (EC 1.1.1.35, 1.3.3.6, 2.3.1.154, 2.3.1.16, 3.1.2.2, 4.2.1.17, 5.1.99.4, 6.2.1.-), encoded by ACSF3.
- 14,15-EET + ATP + CoA + 2 H2O + NAD+ + O2 -> 12,13-epoxy-(6Z,9Z)-octadecadienoic acid + acetyl-CoA + AMP + H2O2 + NADH + PPi in the cytosol. MAR01068_EXP_22 (EC 1.1.1.35, 1.3.3.6, 2.3.1.154, 2.3.1.16, 3.1.2.2, 4.2.1.17, 5.1.99.4, 6.2.1.-), encoded by ACOT4.
- 14,15-EET + ATP + CoA + 2 H2O + NAD+ + O2 -> 12,13-epoxy-(6Z,9Z)-octadecadienoic acid + acetyl-CoA + AMP + H2O2 + NADH + PPi in the cytosol. MAR01068_EXP_23 (EC 1.1.1.35, 1.3.3.6, 2.3.1.154, 2.3.1.16, 3.1.2.2, 4.2.1.17, 5.1.99.4, 6.2.1.-), encoded by ACOT1.
- 14,15-EET + ATP + CoA + 2 H2O + NAD+ + O2 -> 12,13-epoxy-(6Z,9Z)-octadecadienoic acid + acetyl-CoA + AMP + H2O2 + NADH + PPi in the cytosol. MAR01068_EXP_24 (EC 1.1.1.35, 1.3.3.6, 2.3.1.154, 2.3.1.16, 3.1.2.2, 4.2.1.17, 5.1.99.4, 6.2.1.-), encoded by AMACR.
- 14,15-EET + ATP + CoA + 2 H2O + NAD+ + O2 -> 12,13-epoxy-(6Z,9Z)-octadecadienoic acid + acetyl-CoA + AMP + H2O2 + NADH + PPi in the cytosol. MAR01068_EXP_3 (EC 1.1.1.35, 1.3.3.6, 2.3.1.154, 2.3.1.16, 3.1.2.2, 4.2.1.17, 5.1.99.4, 6.2.1.-), encoded by HADHA.
- 14,15-EET + ATP + CoA + 2 H2O + NAD+ + O2 -> 12,13-epoxy-(6Z,9Z)-octadecadienoic acid + acetyl-CoA + AMP + H2O2 + NADH + PPi in the cytosol. MAR01068_EXP_4 (EC 1.1.1.35, 1.3.3.6, 2.3.1.154, 2.3.1.16, 3.1.2.2, 4.2.1.17, 5.1.99.4, 6.2.1.-), encoded by ACOX3.
- 14,15-EET + ATP + CoA + 2 H2O + NAD+ + O2 -> 12,13-epoxy-(6Z,9Z)-octadecadienoic acid + acetyl-CoA + AMP + H2O2 + NADH + PPi in the cytosol. MAR01068_EXP_5 (EC 1.1.1.35, 1.3.3.6, 2.3.1.154, 2.3.1.16, 3.1.2.2, 4.2.1.17, 5.1.99.4, 6.2.1.-), encoded by ACOT7.
- 14,15-EET + ATP + CoA + 2 H2O + NAD+ + O2 -> 12,13-epoxy-(6Z,9Z)-octadecadienoic acid + acetyl-CoA + AMP + H2O2 + NADH + PPi in the cytosol. MAR01068_EXP_6 (EC 1.1.1.35, 1.3.3.6, 2.3.1.154, 2.3.1.16, 3.1.2.2, 4.2.1.17, 5.1.99.4, 6.2.1.-), encoded by ACOT8.
- 14,15-EET + ATP + CoA + 2 H2O + NAD+ + O2 -> 12,13-epoxy-(6Z,9Z)-octadecadienoic acid + acetyl-CoA + AMP + H2O2 + NADH + PPi in the cytosol. MAR01068_EXP_7 (EC 1.1.1.35, 1.3.3.6, 2.3.1.154, 2.3.1.16, 3.1.2.2, 4.2.1.17, 5.1.99.4, 6.2.1.-), encoded by ACOT2.
- 14,15-EET + ATP + CoA + 2 H2O + NAD+ + O2 -> 12,13-epoxy-(6Z,9Z)-octadecadienoic acid + acetyl-CoA + AMP + H2O2 + NADH + PPi in the cytosol. MAR01068_EXP_8 (EC 1.1.1.35, 1.3.3.6, 2.3.1.154, 2.3.1.16, 3.1.2.2, 4.2.1.17, 5.1.99.4, 6.2.1.-), encoded by ECHS1.
- 14,15-EET + ATP + CoA + 2 H2O + NAD+ + O2 -> 12,13-epoxy-(6Z,9Z)-octadecadienoic acid + acetyl-CoA + AMP + H2O2 + NADH + PPi in the cytosol. MAR01068_EXP_9 (EC 1.1.1.35, 1.3.3.6, 2.3.1.154, 2.3.1.16, 3.1.2.2, 4.2.1.17, 5.1.99.4, 6.2.1.-), encoded by SLC27A1.
- arachidonate + H+ + NADPH + O2 -> 14,15-EET + H2O + NADP+ in the cytosol. MAR00954_EXP_10 (EC 1.14.14.1), encoded by CYP2C8.
- arachidonate + H+ + NADPH + O2 -> 14,15-EET + H2O + NADP+ in the cytosol. MAR00954_EXP_11 (EC 1.14.14.1), encoded by CYP1A1.
- arachidonate + H+ + NADPH + O2 -> 14,15-EET + H2O + NADP+ in the cytosol. MAR00954_EXP_12 (EC 1.14.14.1), encoded by CYP1A2.
- arachidonate + H+ + NADPH + O2 -> 14,15-EET + H2O + NADP+ in the cytosol. MAR00954_EXP_13 (EC 1.14.14.1), encoded by CYP4B1.
- arachidonate + H+ + NADPH + O2 -> 14,15-EET + H2O + NADP+ in the cytosol. MAR00954_EXP_14 (EC 1.14.14.1), encoded by CYP2U1.
- arachidonate + H+ + NADPH + O2 -> 14,15-EET + H2O + NADP+ in the cytosol. MAR00954_EXP_15 (EC 1.14.14.1), encoded by CYP3A4.
- arachidonate + H+ + NADPH + O2 -> 14,15-EET + H2O + NADP+ in the cytosol. MAR00954_EXP_16 (EC 1.14.14.1), encoded by CYP3A7.
- arachidonate + H+ + NADPH + O2 -> 14,15-EET + H2O + NADP+ in the cytosol. MAR00954_EXP_17 (EC 1.14.14.1), encoded by CYP2C19.
- arachidonate + H+ + NADPH + O2 -> 14,15-EET + H2O + NADP+ in the cytosol. MAR00954_EXP_18 (EC 1.14.14.1), encoded by CYP2S1.
- arachidonate + H+ + NADPH + O2 -> 14,15-EET + H2O + NADP+ in the cytosol. MAR00954_EXP_19 (EC 1.14.14.1), encoded by CYP4F11.
- arachidonate + H+ + NADPH + O2 -> 14,15-EET + H2O + NADP+ in the cytosol. MAR00954_EXP_2 (EC 1.14.14.1), encoded by CYP2D6.
- arachidonate + H+ + NADPH + O2 -> 14,15-EET + H2O + NADP+ in the cytosol. MAR00954_EXP_20 (EC 1.14.14.1), encoded by CYP4Z1.
- arachidonate + H+ + NADPH + O2 -> 14,15-EET + H2O + NADP+ in the cytosol. MAR00954_EXP_21 (EC 1.14.14.1), encoded by CYP4F12.
- arachidonate + H+ + NADPH + O2 -> 14,15-EET + H2O + NADP+ in the cytosol. MAR00954_EXP_22 (EC 1.14.14.1), encoded by CYP4X1.
- arachidonate + H+ + NADPH + O2 -> 14,15-EET + H2O + NADP+ in the cytosol. MAR00954_EXP_23 (EC 1.14.14.1), encoded by CYP4F8.
- arachidonate + H+ + NADPH + O2 -> 14,15-EET + H2O + NADP+ in the cytosol. MAR00954_EXP_24 (EC 1.14.14.1), encoded by CYP2B6.
- arachidonate + H+ + NADPH + O2 -> 14,15-EET + H2O + NADP+ in the cytosol. MAR00954_EXP_25 (EC 1.14.14.1), encoded by CYP2F1.
- arachidonate + H+ + NADPH + O2 -> 14,15-EET + H2O + NADP+ in the cytosol. MAR00954_EXP_26 (EC 1.14.14.1), encoded by CYP2A13.
- arachidonate + H+ + NADPH + O2 -> 14,15-EET + H2O + NADP+ in the cytosol. MAR00954_EXP_27 (EC 1.14.14.1), encoded by CYP2A7.
- arachidonate + H+ + NADPH + O2 -> 14,15-EET + H2O + NADP+ in the cytosol. MAR00954_EXP_28 (EC 1.14.14.1), encoded by CYP2A6.
- arachidonate + H+ + NADPH + O2 -> 14,15-EET + H2O + NADP+ in the cytosol. MAR00954_EXP_3 (EC 1.14.14.1), encoded by CYP3A5.
- arachidonate + H+ + NADPH + O2 -> 14,15-EET + H2O + NADP+ in the cytosol. MAR00954_EXP_4 (EC 1.14.14.1), encoded by CYP2C18.
- arachidonate + H+ + NADPH + O2 -> 14,15-EET + H2O + NADP+ in the cytosol. MAR00954_EXP_5 (EC 1.14.14.1), encoded by CYP2E1.
- arachidonate + H+ + NADPH + O2 -> 14,15-EET + H2O + NADP+ in the cytosol. MAR00954_EXP_6 (EC 1.14.14.1), encoded by CYP2J2.
- arachidonate + H+ + NADPH + O2 -> 14,15-EET + H2O + NADP+ in the cytosol. MAR00954_EXP_7 (EC 1.14.14.1), encoded by CYP19A1.
- arachidonate + H+ + NADPH + O2 -> 14,15-EET + H2O + NADP+ in the cytosol. MAR00954_EXP_8 (EC 1.14.14.1), encoded by CYP1B1.
- arachidonate + H+ + NADPH + O2 -> 14,15-EET + H2O + NADP+ in the cytosol. MAR00954_EXP_9 (EC 1.14.14.1), encoded by CYP2C9.
- arachidonate + FADH2 + O2 -> 14,15-EET + FAD + H2O in the cytosol. MAR00955_EXP_1 (EC 1.14.14.1), encoded by CYP3A43.
- arachidonate + FADH2 + O2 -> 14,15-EET + FAD + H2O in the cytosol. MAR00955_EXP_10 (EC 1.14.14.1), encoded by CYP2C8.
- arachidonate + FADH2 + O2 -> 14,15-EET + FAD + H2O in the cytosol. MAR00955_EXP_11 (EC 1.14.14.1), encoded by CYP1A1.
- arachidonate + FADH2 + O2 -> 14,15-EET + FAD + H2O in the cytosol. MAR00955_EXP_12 (EC 1.14.14.1), encoded by CYP1A2.
- arachidonate + FADH2 + O2 -> 14,15-EET + FAD + H2O in the cytosol. MAR00955_EXP_13 (EC 1.14.14.1), encoded by CYP4B1.
- arachidonate + FADH2 + O2 -> 14,15-EET + FAD + H2O in the cytosol. MAR00955_EXP_14 (EC 1.14.14.1), encoded by CYP2U1.
- arachidonate + FADH2 + O2 -> 14,15-EET + FAD + H2O in the cytosol. MAR00955_EXP_15 (EC 1.14.14.1), encoded by CYP3A4.
- arachidonate + FADH2 + O2 -> 14,15-EET + FAD + H2O in the cytosol. MAR00955_EXP_16 (EC 1.14.14.1), encoded by CYP3A7.
- arachidonate + FADH2 + O2 -> 14,15-EET + FAD + H2O in the cytosol. MAR00955_EXP_17 (EC 1.14.14.1), encoded by CYP2C19.
- arachidonate + FADH2 + O2 -> 14,15-EET + FAD + H2O in the cytosol. MAR00955_EXP_18 (EC 1.14.14.1), encoded by CYP2S1.
- arachidonate + FADH2 + O2 -> 14,15-EET + FAD + H2O in the cytosol. MAR00955_EXP_19 (EC 1.14.14.1), encoded by CYP4F11.
- arachidonate + FADH2 + O2 -> 14,15-EET + FAD + H2O in the cytosol. MAR00955_EXP_2 (EC 1.14.14.1), encoded by CYP2D6.
- arachidonate + FADH2 + O2 -> 14,15-EET + FAD + H2O in the cytosol. MAR00955_EXP_20 (EC 1.14.14.1), encoded by CYP4Z1.
- arachidonate + FADH2 + O2 -> 14,15-EET + FAD + H2O in the cytosol. MAR00955_EXP_21 (EC 1.14.14.1), encoded by CYP4F12.
- arachidonate + FADH2 + O2 -> 14,15-EET + FAD + H2O in the cytosol. MAR00955_EXP_22 (EC 1.14.14.1), encoded by CYP4X1.
- arachidonate + FADH2 + O2 -> 14,15-EET + FAD + H2O in the cytosol. MAR00955_EXP_23 (EC 1.14.14.1), encoded by CYP4F8.
- arachidonate + FADH2 + O2 -> 14,15-EET + FAD + H2O in the cytosol. MAR00955_EXP_24 (EC 1.14.14.1), encoded by CYP2B6.
- arachidonate + FADH2 + O2 -> 14,15-EET + FAD + H2O in the cytosol. MAR00955_EXP_25 (EC 1.14.14.1), encoded by CYP2F1.
- arachidonate + FADH2 + O2 -> 14,15-EET + FAD + H2O in the cytosol. MAR00955_EXP_26 (EC 1.14.14.1), encoded by CYP2A13.
- arachidonate + FADH2 + O2 -> 14,15-EET + FAD + H2O in the cytosol. MAR00955_EXP_27 (EC 1.14.14.1), encoded by CYP2A7.
- arachidonate + FADH2 + O2 -> 14,15-EET + FAD + H2O in the cytosol. MAR00955_EXP_28 (EC 1.14.14.1), encoded by CYP2A6.
- arachidonate + FADH2 + O2 -> 14,15-EET + FAD + H2O in the cytosol. MAR00955_EXP_3 (EC 1.14.14.1), encoded by CYP3A5.
- arachidonate + FADH2 + O2 -> 14,15-EET + FAD + H2O in the cytosol. MAR00955_EXP_4 (EC 1.14.14.1), encoded by CYP2C18.
- arachidonate + FADH2 + O2 -> 14,15-EET + FAD + H2O in the cytosol. MAR00955_EXP_5 (EC 1.14.14.1), encoded by CYP2E1.
- arachidonate + FADH2 + O2 -> 14,15-EET + FAD + H2O in the cytosol. MAR00955_EXP_6 (EC 1.14.14.1), encoded by CYP2J2.
- arachidonate + FADH2 + O2 -> 14,15-EET + FAD + H2O in the cytosol. MAR00955_EXP_7 (EC 1.14.14.1), encoded by CYP19A1.
- arachidonate + FADH2 + O2 -> 14,15-EET + FAD + H2O in the cytosol. MAR00955_EXP_8 (EC 1.14.14.1), encoded by CYP1B1.
- arachidonate + FADH2 + O2 -> 14,15-EET + FAD + H2O in the cytosol. MAR00955_EXP_9 (EC 1.14.14.1), encoded by CYP2C9.
- arachidonate + O2 -> 5(S)-HPETE in the cytosol. Arachidonate:oxygen 5-oxidoreductase (EC 1.13.11.34), encoded by ALOX5.
- 5(S)-HPETE -> H2O + leukotriene A4 in the cytosol. arachidonate:oxygen 5-oxidoreductase (EC 1.13.11.34), encoded by ALOX5.
- arachidonate + O2 -> 15(S)-HPETE in the cytosol. arachidonate:oxygen 15-oxidoreductase (EC 1.13.11.33), encoded by ALOX15.
- arachidonate + O2 -> 15(S)-HPETE in the cytosol. arachidonate:oxygen 15-oxidoreductase (EC 1.13.11.33), encoded by ALOX15B.
- arachidonate + H+ + NADPH + O2 -> 15(R)-HETE + H2O + NADP+ in the cytosol. MAR00995_EXP_1 (EC 1.14.99.1), encoded by PTGS2.
- 15(R)-HETE + O2 -> (5S,6S)-epoxy-(15R)-hydroxy-ETE + H2O in the cytosol. MAR00998 (EC 1.13.11.34), encoded by ALOX5.
- (5S,6S)-epoxy-(15R)-hydroxy-ETE + H2O -> 15-epi-lipoxin A4 in the cytosol. MAR01002_EXP_1 (EC 3.3.2.9, 3.3.2.10), encoded by EPHX2.
- 15-epi-lipoxin A4 -> (5S,6S)-epoxy-(15R)-hydroxy-ETE + H2O in the cytosol. (reversible) (EC 3.3.2.9, 3.3.2.10), encoded by EPHX2.
- (5S,6S)-epoxy-(15R)-hydroxy-ETE + H2O -> 15-epi-lipoxin A4 in the cytosol. MAR01002_EXP_2 (EC 3.3.2.9, 3.3.2.10), encoded by EPHX1.
- 15-epi-lipoxin A4 -> (5S,6S)-epoxy-(15R)-hydroxy-ETE + H2O in the cytosol. (reversible) (EC 3.3.2.9, 3.3.2.10), encoded by EPHX1.
- (5S,6S)-epoxy-(15R)-hydroxy-ETE + H2O -> 15-epi-lipoxin B4 in the cytosol. MAR01006_EXP_1 (EC 3.3.2.9, 3.3.2.10), encoded by EPHX2.
- 15-epi-lipoxin B4 -> (5S,6S)-epoxy-(15R)-hydroxy-ETE + H2O in the cytosol. (reversible) (EC 3.3.2.9, 3.3.2.10), encoded by EPHX2.
- (5S,6S)-epoxy-(15R)-hydroxy-ETE + H2O -> 15-epi-lipoxin B4 in the cytosol. MAR01006_EXP_2 (EC 3.3.2.9, 3.3.2.10), encoded by EPHX1.
- 15-epi-lipoxin B4 -> (5S,6S)-epoxy-(15R)-hydroxy-ETE + H2O in the cytosol. (reversible) (EC 3.3.2.9, 3.3.2.10), encoded by EPHX1.
- arachidonate + H+ + NADPH + O2 -> 15(R)-HETE + H2O + NADP+ in the cytosol. MAR00995_EXP_2 (EC 1.14.99.1), encoded by PTGS1.
- arachidonate + O2 -> 12(S)-HPETE in the cytosol. arachidonate:oxygen 12-oxidoreductase (EC 1.13.11.31), encoded by ALOX12.
- 12(S)-HPETE -> hepoxilin B3 in the cytosol. 12-HPETE hydroxymutase (EC 5.4.4.-), no gene assigned.
- hepoxilin B3 -> 12(S)-HPETE in the cytosol. 12-HPETE hydroxymutase (reversible) (EC 5.4.4.-), no gene assigned.
- 12(S)-HPETE -> hepoxilin A3 in the cytosol. 12-HPETE hydroxymutase (EC 1.11.1.9), encoded by GPX7.
- hepoxilin A3 -> 12(S)-HPETE in the cytosol. 12-HPETE hydroxymutase (reversible) (EC 1.11.1.9), encoded by GPX7.
- 12(S)-HPETE -> hepoxilin A3 in the cytosol. 12-HPETE hydroxymutase (EC 1.11.1.9), encoded by PRDX6.
- hepoxilin A3 -> 12(S)-HPETE in the cytosol. 12-HPETE hydroxymutase (reversible) (EC 1.11.1.9), encoded by PRDX6.
- 12(S)-HPETE -> hepoxilin A3 in the cytosol. 12-HPETE hydroxymutase (EC 1.11.1.9), encoded by GPX8.
- hepoxilin A3 -> 12(S)-HPETE in the cytosol. 12-HPETE hydroxymutase (reversible) (EC 1.11.1.9), encoded by GPX8.
- 12(S)-HPETE -> hepoxilin A3 in the cytosol. 12-HPETE hydroxymutase (EC 1.11.1.9), encoded by GPX4.
- hepoxilin A3 -> 12(S)-HPETE in the cytosol. 12-HPETE hydroxymutase (reversible) (EC 1.11.1.9), encoded by GPX4.
- 12(S)-HPETE -> hepoxilin A3 in the cytosol. 12-HPETE hydroxymutase (EC 1.11.1.9), encoded by GPX2.
- hepoxilin A3 -> 12(S)-HPETE in the cytosol. 12-HPETE hydroxymutase (reversible) (EC 1.11.1.9), encoded by GPX2.
- 12(S)-HPETE -> hepoxilin A3 in the cytosol. 12-HPETE hydroxymutase (EC 1.11.1.9), encoded by GPX6.
- hepoxilin A3 -> 12(S)-HPETE in the cytosol. 12-HPETE hydroxymutase (reversible) (EC 1.11.1.9), encoded by GPX6.
- 12(S)-HPETE -> hepoxilin A3 in the cytosol. 12-HPETE hydroxymutase (EC 1.11.1.9), encoded by GPX3.
- hepoxilin A3 -> 12(S)-HPETE in the cytosol. 12-HPETE hydroxymutase (reversible) (EC 1.11.1.9), encoded by GPX3.
- 12(S)-HPETE -> hepoxilin A3 in the cytosol. 12-HPETE hydroxymutase (EC 1.11.1.9), encoded by GPX5.
- hepoxilin A3 -> 12(S)-HPETE in the cytosol. 12-HPETE hydroxymutase (reversible) (EC 1.11.1.9), encoded by GPX5.
- 12(S)-HPETE -> hepoxilin A3 in the cytosol. 12-HPETE hydroxymutase (EC 1.11.1.9), encoded by GPX1.
- hepoxilin A3 -> 12(S)-HPETE in the cytosol. 12-HPETE hydroxymutase (reversible) (EC 1.11.1.9), encoded by GPX1.
- H2O + hepoxilin A3 -> trioxilin A3 in the cytosol. MAR01055_EXP_1 (EC 3.3.2.9, 3.3.2.10), encoded by EPHX2.
- trioxilin A3 -> H2O + hepoxilin A3 in the cytosol. (reversible) (EC 3.3.2.9, 3.3.2.10), encoded by EPHX2.
- H2O + hepoxilin A3 -> trioxilin A3 in the cytosol. MAR01055_EXP_2 (EC 3.3.2.9, 3.3.2.10), encoded by EPHX1.
- trioxilin A3 -> H2O + hepoxilin A3 in the cytosol. (reversible) (EC 3.3.2.9, 3.3.2.10), encoded by EPHX1.
- H+ + hepoxilin A3 + NADPH + O2 -> 20-OH-hepoxilin A3 + H2O + NADP+ in the cytosol. MAR01059_EXP_1 (EC 1.14.13.30), encoded by CYP4F11.
- H+ + hepoxilin A3 + NADPH + O2 -> 20-OH-hepoxilin A3 + H2O + NADP+ in the cytosol. MAR01059_EXP_2 (EC 1.14.13.30), encoded by CYP4F22.
- H+ + hepoxilin A3 + NADPH + O2 -> 20-OH-hepoxilin A3 + H2O + NADP+ in the cytosol. MAR01059_EXP_3 (EC 1.14.13.30), encoded by CYP4F2.
- H+ + hepoxilin A3 + NADPH + O2 -> 20-OH-hepoxilin A3 + H2O + NADP+ in the cytosol. MAR01059_EXP_4 (EC 1.14.13.30), encoded by CYP4F8.
- H+ + hepoxilin A3 + NADPH + O2 -> 20-OH-hepoxilin A3 + H2O + NADP+ in the cytosol. MAR01059_EXP_5 (EC 1.14.13.30), encoded by CYP4F3.
- H2O + hepoxilin B3 -> trioxilin B3 in the cytosol. Hepoxilin B3 hydrolase, no gene assigned.
- trioxilin B3 -> H2O + hepoxilin B3 in the cytosol. Hepoxilin B3 hydrolase (reversible), no gene assigned.
- arachidonate + O2 -> 8(S)-HPETE in the cytosol. Arachidonate:oxygen 8-oxidoreductase (EC 1.13.11.31), encoded by ALOX12.
- arachidonate + O2 -> (11R)-HPETE in the cytosol. Arachidonate: oxygen 11-oxidoreductase (EC 1.13.11.31), encoded by ALOX12.
- CoA + H+ + N-acetyl-LTE4 -> acetyl-CoA + leukotriene E4 in the nucleus. MAR01091_EXP_1 (EC 2.3.1.-), encoded by ZDHHC6.
- acetyl-CoA + leukotriene E4 -> CoA + H+ + N-acetyl-LTE4 in the nucleus. (reversible) (EC 2.3.1.-), encoded by ZDHHC6.
- CoA + H+ + N-acetyl-LTE4 -> acetyl-CoA + leukotriene E4 in the nucleus. MAR01091_EXP_10 (EC 2.3.1.-), encoded by ZDHHC15.
- acetyl-CoA + leukotriene E4 -> CoA + H+ + N-acetyl-LTE4 in the nucleus. (reversible) (EC 2.3.1.-), encoded by ZDHHC15.
- CoA + H+ + N-acetyl-LTE4 -> acetyl-CoA + leukotriene E4 in the nucleus. MAR01091_EXP_11 (EC 2.3.1.-), encoded by PLA2G15.
- acetyl-CoA + leukotriene E4 -> CoA + H+ + N-acetyl-LTE4 in the nucleus. (reversible) (EC 2.3.1.-), encoded by PLA2G15.
- CoA + H+ + N-acetyl-LTE4 -> acetyl-CoA + leukotriene E4 in the nucleus. MAR01091_EXP_12 (EC 2.3.1.-), encoded by ZDHHC2.
- acetyl-CoA + leukotriene E4 -> CoA + H+ + N-acetyl-LTE4 in the nucleus. (reversible) (EC 2.3.1.-), encoded by ZDHHC2.
- CoA + H+ + N-acetyl-LTE4 -> acetyl-CoA + leukotriene E4 in the nucleus. MAR01091_EXP_13 (EC 2.3.1.-), encoded by YKT6.
- acetyl-CoA + leukotriene E4 -> CoA + H+ + N-acetyl-LTE4 in the nucleus. (reversible) (EC 2.3.1.-), encoded by YKT6.
- CoA + H+ + N-acetyl-LTE4 -> acetyl-CoA + leukotriene E4 in the nucleus. MAR01091_EXP_14 (EC 2.3.1.-), encoded by NAT9.
- acetyl-CoA + leukotriene E4 -> CoA + H+ + N-acetyl-LTE4 in the nucleus. (reversible) (EC 2.3.1.-), encoded by NAT9.
- CoA + H+ + N-acetyl-LTE4 -> acetyl-CoA + leukotriene E4 in the nucleus. MAR01091_EXP_15 (EC 2.3.1.-), encoded by NAA40.
- acetyl-CoA + leukotriene E4 -> CoA + H+ + N-acetyl-LTE4 in the nucleus. (reversible) (EC 2.3.1.-), encoded by NAA40.
- CoA + H+ + N-acetyl-LTE4 -> acetyl-CoA + leukotriene E4 in the nucleus. MAR01091_EXP_16 (EC 2.3.1.-), encoded by LPCAT3.
- acetyl-CoA + leukotriene E4 -> CoA + H+ + N-acetyl-LTE4 in the nucleus. (reversible) (EC 2.3.1.-), encoded by LPCAT3.
- CoA + H+ + N-acetyl-LTE4 -> acetyl-CoA + leukotriene E4 in the nucleus. MAR01091_EXP_17 (EC 2.3.1.-), encoded by NAA50.
- acetyl-CoA + leukotriene E4 -> CoA + H+ + N-acetyl-LTE4 in the nucleus. (reversible) (EC 2.3.1.-), encoded by NAA50.
- CoA + H+ + N-acetyl-LTE4 -> acetyl-CoA + leukotriene E4 in the nucleus. MAR01091_EXP_18 (EC 2.3.1.-), encoded by NAA60.
- acetyl-CoA + leukotriene E4 -> CoA + H+ + N-acetyl-LTE4 in the nucleus. (reversible) (EC 2.3.1.-), encoded by NAA60.
- CoA + H+ + N-acetyl-LTE4 -> acetyl-CoA + leukotriene E4 in the nucleus. MAR01091_EXP_19 (EC 2.3.1.-), encoded by LPGAT1.
- acetyl-CoA + leukotriene E4 -> CoA + H+ + N-acetyl-LTE4 in the nucleus. (reversible) (EC 2.3.1.-), encoded by LPGAT1.
- CoA + H+ + N-acetyl-LTE4 -> acetyl-CoA + leukotriene E4 in the nucleus. MAR01091_EXP_2 (EC 2.3.1.-), encoded by HHAT.
- acetyl-CoA + leukotriene E4 -> CoA + H+ + N-acetyl-LTE4 in the nucleus. (reversible) (EC 2.3.1.-), encoded by HHAT.
- CoA + H+ + N-acetyl-LTE4 -> acetyl-CoA + leukotriene E4 in the nucleus. MAR01091_EXP_20 (EC 2.3.1.-), encoded by MBOAT7.
- acetyl-CoA + leukotriene E4 -> CoA + H+ + N-acetyl-LTE4 in the nucleus. (reversible) (EC 2.3.1.-), encoded by MBOAT7.
- CoA + H+ + N-acetyl-LTE4 -> acetyl-CoA + leukotriene E4 in the nucleus. MAR01091_EXP_21 (EC 2.3.1.-), encoded by PLAAT2.
- acetyl-CoA + leukotriene E4 -> CoA + H+ + N-acetyl-LTE4 in the nucleus. (reversible) (EC 2.3.1.-), encoded by PLAAT2.
- CoA + H+ + N-acetyl-LTE4 -> acetyl-CoA + leukotriene E4 in the nucleus. MAR01091_EXP_22 (EC 2.3.1.-), encoded by NAT10.
- acetyl-CoA + leukotriene E4 -> CoA + H+ + N-acetyl-LTE4 in the nucleus. (reversible) (EC 2.3.1.-), encoded by NAT10.
- CoA + H+ + N-acetyl-LTE4 -> acetyl-CoA + leukotriene E4 in the nucleus. MAR01091_EXP_23 (EC 2.3.1.-), encoded by ZDHHC4.
- acetyl-CoA + leukotriene E4 -> CoA + H+ + N-acetyl-LTE4 in the nucleus. (reversible) (EC 2.3.1.-), encoded by ZDHHC4.
- CoA + H+ + N-acetyl-LTE4 -> acetyl-CoA + leukotriene E4 in the nucleus. MAR01091_EXP_24 (EC 2.3.1.-), encoded by ESCO1.
- acetyl-CoA + leukotriene E4 -> CoA + H+ + N-acetyl-LTE4 in the nucleus. (reversible) (EC 2.3.1.-), encoded by ESCO1.
- CoA + H+ + N-acetyl-LTE4 -> acetyl-CoA + leukotriene E4 in the nucleus. MAR01091_EXP_25 (EC 2.3.1.-), encoded by MBOAT2.
- acetyl-CoA + leukotriene E4 -> CoA + H+ + N-acetyl-LTE4 in the nucleus. (reversible) (EC 2.3.1.-), encoded by MBOAT2.
- CoA + H+ + N-acetyl-LTE4 -> acetyl-CoA + leukotriene E4 in the nucleus. MAR01091_EXP_26 (EC 2.3.1.-), encoded by NAT8.
- acetyl-CoA + leukotriene E4 -> CoA + H+ + N-acetyl-LTE4 in the nucleus. (reversible) (EC 2.3.1.-), encoded by NAT8.
- CoA + H+ + N-acetyl-LTE4 -> acetyl-CoA + leukotriene E4 in the nucleus. MAR01091_EXP_27 (EC 2.3.1.-), encoded by LIPT1.
- acetyl-CoA + leukotriene E4 -> CoA + H+ + N-acetyl-LTE4 in the nucleus. (reversible) (EC 2.3.1.-), encoded by LIPT1.
- CoA + H+ + N-acetyl-LTE4 -> acetyl-CoA + leukotriene E4 in the nucleus. MAR01091_EXP_28 (EC 2.3.1.-), encoded by LPCAT1.
- acetyl-CoA + leukotriene E4 -> CoA + H+ + N-acetyl-LTE4 in the nucleus. (reversible) (EC 2.3.1.-), encoded by LPCAT1.
- CoA + H+ + N-acetyl-LTE4 -> acetyl-CoA + leukotriene E4 in the nucleus. MAR01091_EXP_29 (EC 2.3.1.-), encoded by ZDHHC7.
- acetyl-CoA + leukotriene E4 -> CoA + H+ + N-acetyl-LTE4 in the nucleus. (reversible) (EC 2.3.1.-), encoded by ZDHHC7.
- CoA + H+ + N-acetyl-LTE4 -> acetyl-CoA + leukotriene E4 in the nucleus. MAR01091_EXP_3 (EC 2.3.1.-), encoded by LPCAT2.
- acetyl-CoA + leukotriene E4 -> CoA + H+ + N-acetyl-LTE4 in the nucleus. (reversible) (EC 2.3.1.-), encoded by LPCAT2.
- CoA + H+ + N-acetyl-LTE4 -> acetyl-CoA + leukotriene E4 in the nucleus. MAR01091_EXP_30 (EC 2.3.1.-), encoded by ZDHHC5.
- acetyl-CoA + leukotriene E4 -> CoA + H+ + N-acetyl-LTE4 in the nucleus. (reversible) (EC 2.3.1.-), encoded by ZDHHC5.
- CoA + H+ + N-acetyl-LTE4 -> acetyl-CoA + leukotriene E4 in the nucleus. MAR01091_EXP_31 (EC 2.3.1.-), encoded by ZDHHC1.
- acetyl-CoA + leukotriene E4 -> CoA + H+ + N-acetyl-LTE4 in the nucleus. (reversible) (EC 2.3.1.-), encoded by ZDHHC1.
- CoA + H+ + N-acetyl-LTE4 -> acetyl-CoA + leukotriene E4 in the nucleus. MAR01091_EXP_32 (EC 2.3.1.-), encoded by ZDHHC12.
- acetyl-CoA + leukotriene E4 -> CoA + H+ + N-acetyl-LTE4 in the nucleus. (reversible) (EC 2.3.1.-), encoded by ZDHHC12.
- CoA + H+ + N-acetyl-LTE4 -> acetyl-CoA + leukotriene E4 in the nucleus. MAR01091_EXP_33 (EC 2.3.1.-), encoded by ZDHHC3.
- acetyl-CoA + leukotriene E4 -> CoA + H+ + N-acetyl-LTE4 in the nucleus. (reversible) (EC 2.3.1.-), encoded by ZDHHC3.
- CoA + H+ + N-acetyl-LTE4 -> acetyl-CoA + leukotriene E4 in the nucleus. MAR01091_EXP_34 (EC 2.3.1.-), encoded by ZDHHC19.
- acetyl-CoA + leukotriene E4 -> CoA + H+ + N-acetyl-LTE4 in the nucleus. (reversible) (EC 2.3.1.-), encoded by ZDHHC19.
- CoA + H+ + N-acetyl-LTE4 -> acetyl-CoA + leukotriene E4 in the nucleus. MAR01091_EXP_35 (EC 2.3.1.-), encoded by NAT16.
- acetyl-CoA + leukotriene E4 -> CoA + H+ + N-acetyl-LTE4 in the nucleus. (reversible) (EC 2.3.1.-), encoded by NAT16.
- CoA + H+ + N-acetyl-LTE4 -> acetyl-CoA + leukotriene E4 in the nucleus. MAR01091_EXP_36 (EC 2.3.1.-), encoded by ZDHHC16.
- acetyl-CoA + leukotriene E4 -> CoA + H+ + N-acetyl-LTE4 in the nucleus. (reversible) (EC 2.3.1.-), encoded by ZDHHC16.
- CoA + H+ + N-acetyl-LTE4 -> acetyl-CoA + leukotriene E4 in the nucleus. MAR01091_EXP_37 (EC 2.3.1.-), encoded by ESCO2.
- acetyl-CoA + leukotriene E4 -> CoA + H+ + N-acetyl-LTE4 in the nucleus. (reversible) (EC 2.3.1.-), encoded by ESCO2.
- CoA + H+ + N-acetyl-LTE4 -> acetyl-CoA + leukotriene E4 in the nucleus. MAR01091_EXP_38 (EC 2.3.1.-), encoded by MBOAT1.
- acetyl-CoA + leukotriene E4 -> CoA + H+ + N-acetyl-LTE4 in the nucleus. (reversible) (EC 2.3.1.-), encoded by MBOAT1.
- CoA + H+ + N-acetyl-LTE4 -> acetyl-CoA + leukotriene E4 in the nucleus. MAR01091_EXP_39 (EC 2.3.1.-), encoded by LCLAT1.
- acetyl-CoA + leukotriene E4 -> CoA + H+ + N-acetyl-LTE4 in the nucleus. (reversible) (EC 2.3.1.-), encoded by LCLAT1.
- CoA + H+ + N-acetyl-LTE4 -> acetyl-CoA + leukotriene E4 in the nucleus. MAR01091_EXP_4 (EC 2.3.1.-), encoded by NAT14.
- acetyl-CoA + leukotriene E4 -> CoA + H+ + N-acetyl-LTE4 in the nucleus. (reversible) (EC 2.3.1.-), encoded by NAT14.
- CoA + H+ + N-acetyl-LTE4 -> acetyl-CoA + leukotriene E4 in the nucleus. MAR01091_EXP_40 (EC 2.3.1.-), encoded by NAA20.
- acetyl-CoA + leukotriene E4 -> CoA + H+ + N-acetyl-LTE4 in the nucleus. (reversible) (EC 2.3.1.-), encoded by NAA20.
- CoA + H+ + N-acetyl-LTE4 -> acetyl-CoA + leukotriene E4 in the nucleus. MAR01091_EXP_41 (EC 2.3.1.-), encoded by ZDHHC24.
- acetyl-CoA + leukotriene E4 -> CoA + H+ + N-acetyl-LTE4 in the nucleus. (reversible) (EC 2.3.1.-), encoded by ZDHHC24.
- CoA + H+ + N-acetyl-LTE4 -> acetyl-CoA + leukotriene E4 in the nucleus. MAR01091_EXP_42 (EC 2.3.1.-), encoded by ZDHHC14.
- acetyl-CoA + leukotriene E4 -> CoA + H+ + N-acetyl-LTE4 in the nucleus. (reversible) (EC 2.3.1.-), encoded by ZDHHC14.
- CoA + H+ + N-acetyl-LTE4 -> acetyl-CoA + leukotriene E4 in the nucleus. MAR01091_EXP_43 (EC 2.3.1.-), encoded by ZDHHC21.
- acetyl-CoA + leukotriene E4 -> CoA + H+ + N-acetyl-LTE4 in the nucleus. (reversible) (EC 2.3.1.-), encoded by ZDHHC21.
- CoA + H+ + N-acetyl-LTE4 -> acetyl-CoA + leukotriene E4 in the nucleus. MAR01091_EXP_44 (EC 2.3.1.-), encoded by LPCAT4.
- acetyl-CoA + leukotriene E4 -> CoA + H+ + N-acetyl-LTE4 in the nucleus. (reversible) (EC 2.3.1.-), encoded by LPCAT4.
- CoA + H+ + N-acetyl-LTE4 -> acetyl-CoA + leukotriene E4 in the nucleus. MAR01091_EXP_45 (EC 2.3.1.-), encoded by ZDHHC13.
- acetyl-CoA + leukotriene E4 -> CoA + H+ + N-acetyl-LTE4 in the nucleus. (reversible) (EC 2.3.1.-), encoded by ZDHHC13.
- CoA + H+ + N-acetyl-LTE4 -> acetyl-CoA + leukotriene E4 in the nucleus. MAR01091_EXP_46 (EC 2.3.1.-), encoded by ZDHHC22.
- acetyl-CoA + leukotriene E4 -> CoA + H+ + N-acetyl-LTE4 in the nucleus. (reversible) (EC 2.3.1.-), encoded by ZDHHC22.
- CoA + H+ + N-acetyl-LTE4 -> acetyl-CoA + leukotriene E4 in the nucleus. MAR01091_EXP_47 (EC 2.3.1.-), encoded by MBOAT4.
- acetyl-CoA + leukotriene E4 -> CoA + H+ + N-acetyl-LTE4 in the nucleus. (reversible) (EC 2.3.1.-), encoded by MBOAT4.
- CoA + H+ + N-acetyl-LTE4 -> acetyl-CoA + leukotriene E4 in the nucleus. MAR01091_EXP_48 (EC 2.3.1.-), encoded by ZDHHC20.
- acetyl-CoA + leukotriene E4 -> CoA + H+ + N-acetyl-LTE4 in the nucleus. (reversible) (EC 2.3.1.-), encoded by ZDHHC20.
- CoA + H+ + N-acetyl-LTE4 -> acetyl-CoA + leukotriene E4 in the nucleus. MAR01091_EXP_49 (EC 2.3.1.-), encoded by DGAT2L6.
- acetyl-CoA + leukotriene E4 -> CoA + H+ + N-acetyl-LTE4 in the nucleus. (reversible) (EC 2.3.1.-), encoded by DGAT2L6.
- CoA + H+ + N-acetyl-LTE4 -> acetyl-CoA + leukotriene E4 in the nucleus. MAR01091_EXP_5 (EC 2.3.1.-), encoded by SH3GLB1.
- acetyl-CoA + leukotriene E4 -> CoA + H+ + N-acetyl-LTE4 in the nucleus. (reversible) (EC 2.3.1.-), encoded by SH3GLB1.
- CoA + H+ + N-acetyl-LTE4 -> acetyl-CoA + leukotriene E4 in the nucleus. MAR01091_EXP_50 (EC 2.3.1.-), encoded by ZDHHC23.
- acetyl-CoA + leukotriene E4 -> CoA + H+ + N-acetyl-LTE4 in the nucleus. (reversible) (EC 2.3.1.-), encoded by ZDHHC23.
- CoA + H+ + N-acetyl-LTE4 -> acetyl-CoA + leukotriene E4 in the nucleus. MAR01091_EXP_51 (EC 2.3.1.-), encoded by SATL1.
- acetyl-CoA + leukotriene E4 -> CoA + H+ + N-acetyl-LTE4 in the nucleus. (reversible) (EC 2.3.1.-), encoded by SATL1.
- CoA + H+ + N-acetyl-LTE4 -> acetyl-CoA + leukotriene E4 in the nucleus. MAR01091_EXP_52 (EC 2.3.1.-), encoded by ZDHHC17.
- acetyl-CoA + leukotriene E4 -> CoA + H+ + N-acetyl-LTE4 in the nucleus. (reversible) (EC 2.3.1.-), encoded by ZDHHC17.
- CoA + H+ + N-acetyl-LTE4 -> acetyl-CoA + leukotriene E4 in the nucleus. MAR01091_EXP_53 (EC 2.3.1.-), encoded by ZDHHC9.
- acetyl-CoA + leukotriene E4 -> CoA + H+ + N-acetyl-LTE4 in the nucleus. (reversible) (EC 2.3.1.-), encoded by ZDHHC9.
- CoA + H+ + N-acetyl-LTE4 -> acetyl-CoA + leukotriene E4 in the nucleus. MAR01091_EXP_54 (EC 2.3.1.-), encoded by ZDHHC11.
- acetyl-CoA + leukotriene E4 -> CoA + H+ + N-acetyl-LTE4 in the nucleus. (reversible) (EC 2.3.1.-), encoded by ZDHHC11.
- CoA + H+ + N-acetyl-LTE4 -> acetyl-CoA + leukotriene E4 in the nucleus. MAR01091_EXP_55 (EC 2.3.1.-), encoded by GLYATL3.
- acetyl-CoA + leukotriene E4 -> CoA + H+ + N-acetyl-LTE4 in the nucleus. (reversible) (EC 2.3.1.-), encoded by GLYATL3.
- CoA + H+ + N-acetyl-LTE4 -> acetyl-CoA + leukotriene E4 in the nucleus. MAR01091_EXP_56 (EC 2.3.1.-), encoded by ZDHHC18.
- acetyl-CoA + leukotriene E4 -> CoA + H+ + N-acetyl-LTE4 in the nucleus. (reversible) (EC 2.3.1.-), encoded by ZDHHC18.
- CoA + H+ + N-acetyl-LTE4 -> acetyl-CoA + leukotriene E4 in the nucleus. MAR01091_EXP_57 (EC 2.3.1.-), encoded by ZDHHC11B.
- acetyl-CoA + leukotriene E4 -> CoA + H+ + N-acetyl-LTE4 in the nucleus. (reversible) (EC 2.3.1.-), encoded by ZDHHC11B.
- CoA + H+ + N-acetyl-LTE4 -> acetyl-CoA + leukotriene E4 in the nucleus. MAR01091_EXP_58 (EC 2.3.1.-), encoded by NAA80.
- acetyl-CoA + leukotriene E4 -> CoA + H+ + N-acetyl-LTE4 in the nucleus. (reversible) (EC 2.3.1.-), encoded by NAA80.
- CoA + H+ + N-acetyl-LTE4 -> acetyl-CoA + leukotriene E4 in the nucleus. MAR01091_EXP_6 (EC 2.3.1.-), encoded by ZDHHC8.
- acetyl-CoA + leukotriene E4 -> CoA + H+ + N-acetyl-LTE4 in the nucleus. (reversible) (EC 2.3.1.-), encoded by ZDHHC8.
- CoA + H+ + N-acetyl-LTE4 -> acetyl-CoA + leukotriene E4 in the nucleus. MAR01091_EXP_7 (EC 2.3.1.-), encoded by PNPLA3.
- acetyl-CoA + leukotriene E4 -> CoA + H+ + N-acetyl-LTE4 in the nucleus. (reversible) (EC 2.3.1.-), encoded by PNPLA3.
- CoA + H+ + N-acetyl-LTE4 -> acetyl-CoA + leukotriene E4 in the nucleus. MAR01091_EXP_8 (EC 2.3.1.-), encoded by NAA10.
- acetyl-CoA + leukotriene E4 -> CoA + H+ + N-acetyl-LTE4 in the nucleus. (reversible) (EC 2.3.1.-), encoded by NAA10.
- CoA + H+ + N-acetyl-LTE4 -> acetyl-CoA + leukotriene E4 in the nucleus. MAR01091_EXP_9 (EC 2.3.1.-), encoded by PORCN.
- acetyl-CoA + leukotriene E4 -> CoA + H+ + N-acetyl-LTE4 in the nucleus. (reversible) (EC 2.3.1.-), encoded by PORCN.
- acetyl-CoA + choline -> acetylcholine + CoA in the nucleus. Acetyl-CoA:choline O-acetyltransferase (reversible) (EC 2.3.1.6), encoded by CHAT.
- acetylcholine + CoA -> acetyl-CoA + choline in the nucleus. Acetyl-CoA:choline O-acetyltransferase (EC 2.3.1.6), encoded by CHAT.
- leukotriene B4 + NADP+ -> 12-keto-LTB4 + H+ + NADPH in the peroxisome. MAR01105_EXP_1 (EC 1.1.1.184), encoded by DHRS4.
- leukotriene B4 + NADP+ -> 12-keto-LTB4 + H+ + NADPH in the peroxisome. MAR01105_EXP_2 (EC 1.1.1.184), encoded by CBR1.
- leukotriene B4 + NADP+ -> 12-keto-LTB4 + H+ + NADPH in the peroxisome. MAR01105_EXP_3 (EC 1.1.1.184), encoded by CBR3.
- leukotriene B4 + NAD+ -> 12-keto-LTB4 + H+ + NADH in the peroxisome. MAR01106_EXP_1 (EC 1.1.1.184), encoded by DHRS4.
- leukotriene B4 + NAD+ -> 12-keto-LTB4 + H+ + NADH in the peroxisome. MAR01106_EXP_2 (EC 1.1.1.184), encoded by CBR1.
- leukotriene B4 + NAD+ -> 12-keto-LTB4 + H+ + NADH in the peroxisome. MAR01106_EXP_3 (EC 1.1.1.184), encoded by CBR3.
- 5-oxo-6-trans-LTB4 + H+ + NADPH -> 6-trans-LTB4 + NADP+ in the mitochondria. MAR01147_EXP_1 (EC 1.1.1.184), encoded by DHRS4.
- 6-trans-LTB4 + NADP+ -> 5-oxo-6-trans-LTB4 + H+ + NADPH in the mitochondria. (reversible) (EC 1.1.1.184), encoded by DHRS4.
- 5-oxo-6-trans-LTB4 + H+ + NADPH -> 6-trans-LTB4 + NADP+ in the mitochondria. MAR01147_EXP_2 (EC 1.1.1.184), encoded by CBR1.
- 6-trans-LTB4 + NADP+ -> 5-oxo-6-trans-LTB4 + H+ + NADPH in the mitochondria. (reversible) (EC 1.1.1.184), encoded by CBR1.
- 5-oxo-6-trans-LTB4 + H+ + NADPH -> 6-trans-LTB4 + NADP+ in the mitochondria. MAR01147_EXP_3 (EC 1.1.1.184), encoded by CBR3.
- 6-trans-LTB4 + NADP+ -> 5-oxo-6-trans-LTB4 + H+ + NADPH in the mitochondria. (reversible) (EC 1.1.1.184), encoded by CBR3.
- 5-oxo-6-trans-LTB4 + H+ + NADPH -> 6,7-dihydro-5-oxo-LTB4 + NADP+ in the mitochondria. MAR01150_EXP_1, encoded by CYP3A43.
- 6,7-dihydro-5-oxo-LTB4 + NADP+ -> 5-oxo-6-trans-LTB4 + H+ + NADPH in the mitochondria. (reversible), encoded by CYP3A43.
- 5-oxo-6-trans-LTB4 + H+ + NADPH -> 6,7-dihydro-5-oxo-LTB4 + NADP+ in the mitochondria. MAR01150_EXP_10, encoded by CYP2C8.
- 6,7-dihydro-5-oxo-LTB4 + NADP+ -> 5-oxo-6-trans-LTB4 + H+ + NADPH in the mitochondria. (reversible), encoded by CYP2C8.
- 5-oxo-6-trans-LTB4 + H+ + NADPH -> 6,7-dihydro-5-oxo-LTB4 + NADP+ in the mitochondria. MAR01150_EXP_11, encoded by CYP1A1.
- 6,7-dihydro-5-oxo-LTB4 + NADP+ -> 5-oxo-6-trans-LTB4 + H+ + NADPH in the mitochondria. (reversible), encoded by CYP1A1.
- 5-oxo-6-trans-LTB4 + H+ + NADPH -> 6,7-dihydro-5-oxo-LTB4 + NADP+ in the mitochondria. MAR01150_EXP_12, encoded by CYP1A2.
- 6,7-dihydro-5-oxo-LTB4 + NADP+ -> 5-oxo-6-trans-LTB4 + H+ + NADPH in the mitochondria. (reversible), encoded by CYP1A2.
- 5-oxo-6-trans-LTB4 + H+ + NADPH -> 6,7-dihydro-5-oxo-LTB4 + NADP+ in the mitochondria. MAR01150_EXP_13, encoded by CYP4B1.
- 6,7-dihydro-5-oxo-LTB4 + NADP+ -> 5-oxo-6-trans-LTB4 + H+ + NADPH in the mitochondria. (reversible), encoded by CYP4B1.
- 5-oxo-6-trans-LTB4 + H+ + NADPH -> 6,7-dihydro-5-oxo-LTB4 + NADP+ in the mitochondria. MAR01150_EXP_14, encoded by CYP2U1.
- 6,7-dihydro-5-oxo-LTB4 + NADP+ -> 5-oxo-6-trans-LTB4 + H+ + NADPH in the mitochondria. (reversible), encoded by CYP2U1.
- 5-oxo-6-trans-LTB4 + H+ + NADPH -> 6,7-dihydro-5-oxo-LTB4 + NADP+ in the mitochondria. MAR01150_EXP_15, encoded by CYP3A4.
- 6,7-dihydro-5-oxo-LTB4 + NADP+ -> 5-oxo-6-trans-LTB4 + H+ + NADPH in the mitochondria. (reversible), encoded by CYP3A4.
- 5-oxo-6-trans-LTB4 + H+ + NADPH -> 6,7-dihydro-5-oxo-LTB4 + NADP+ in the mitochondria. MAR01150_EXP_16, encoded by CYP3A7.
- 6,7-dihydro-5-oxo-LTB4 + NADP+ -> 5-oxo-6-trans-LTB4 + H+ + NADPH in the mitochondria. (reversible), encoded by CYP3A7.
- 5-oxo-6-trans-LTB4 + H+ + NADPH -> 6,7-dihydro-5-oxo-LTB4 + NADP+ in the mitochondria. MAR01150_EXP_17, encoded by CYP2S1.
- 6,7-dihydro-5-oxo-LTB4 + NADP+ -> 5-oxo-6-trans-LTB4 + H+ + NADPH in the mitochondria. (reversible), encoded by CYP2S1.
- 5-oxo-6-trans-LTB4 + H+ + NADPH -> 6,7-dihydro-5-oxo-LTB4 + NADP+ in the mitochondria. MAR01150_EXP_18, encoded by CYP4F11.
- 6,7-dihydro-5-oxo-LTB4 + NADP+ -> 5-oxo-6-trans-LTB4 + H+ + NADPH in the mitochondria. (reversible), encoded by CYP4F11.
- 5-oxo-6-trans-LTB4 + H+ + NADPH -> 6,7-dihydro-5-oxo-LTB4 + NADP+ in the mitochondria. MAR01150_EXP_19, encoded by CYP4Z1.